Organism: Bos taurus
Category: Metabolic
Propagated by homology from PW042051

## Summary
A triglyceride (TG, triacylglycerol, TAG, or triacylglyceride) is an ester derived from glycerol and three fatty acids. Triglycerides are the main constituents of body fat in humans and other animals, as well as vegetable fat. They are also present in the blood to enable the bidirectional transference of adipose fat and blood glucose from the liver, and are a major component of human skin oils. (Wikipedia) De novo biosynthesis of triglycerides is also known as the phosphatidic acid pathway, and it is mainly associated with the liver and adipose tissue. All membrane-localized enzymes are coloured dark green in the image. First, dihydroxyacetone phosphate (or glycerone phosphate) from glycolysis is used by the cytosolic enzyme glycerol-3-phosphate dehydrogenase [NAD(+)] to synthesize sn-glycerol 3-phosphate. Second, the mitochondrial outer membrane enzyme glycerol-3-phosphate acyltransferase esterifies an acyl-group to the sn-1 position of sn-glycerol 3-phosphate to form 1-acyl-sn-glycerol 3-phosphate (lysophosphatidic acid or LPA). The next three steps are localized to the endoplasmic reticulum membrane. The enzyme 1-acyl-sn-glycerol-3-phosphate acyltransferase converts LPA into phosphatidic acid (1,2-diacyl-sn-glycerol 3-phosphate) by esterifying an acyl-group to the sn-2 position of the glycerol backbone. Next, magnesium-dependent phosphatidate phosphatase catalyzes the conversion of phosphatidic acid into diacylglycerol. Last, the enzyme diacylglycerol O-acyltransferase synthesizes triacylglycerol from diacylglycerol and a fatty acyl-CoA.

## Proteins
Glycerol-3-phosphate dehydrogenase [NAD(+)], cytoplasmic (GPD1, Q5EA88)

## Metabolites
Anteisoheptadecanoyl-CoA; Coenzyme A; DG(i-21:0/a-17:0/0:0); Dihydroxyacetone phosphate; Glycerol 3-phosphate; Hydrogen Ion; Isoheneicosanoyl-CoA; LysoPA(i-21:0/0:0); NAD; NADH; PA(i-21:0/a-17:0); Pentadecanoyl-CoA; Phosphate; TG(i-21:0/a-17:0/15:0); Water

## Reactions among these elements
1. Dihydroxyacetone phosphate + NADH => Glycerol 3-phosphate + NAD; catalyst: Glycerol-3-phosphate dehydrogenase [NAD(+)], cytoplasmic (GPD1)
2. Isoheneicosanoyl-CoA + Glycerol 3-phosphate => Coenzyme A + LysoPA(i-21:0/0:0); catalyst: Glycerol-3-phosphate acyltransferase (GNPAT)
3. LysoPA(i-21:0/0:0) + Anteisoheptadecanoyl-CoA => Coenzyme A + PA(i-21:0/a-17:0); catalyst: 1-Acyl-sn-glycerol-3-phosphate acyltransferase (AGPAT1)
4. PA(i-21:0/a-17:0) + Water => DG(i-21:0/a-17:0/0:0) + Phosphate; catalyst: Phosphatidate phosphatase
5. DG(i-21:0/a-17:0/0:0) + Pentadecanoyl-CoA => TG(i-21:0/a-17:0/15:0) + Coenzyme A; catalyst: Diacylglycerol O-acyltransferase

Pathway: De Novo Triacylglycerol Biosynthesis TG(i-21:0/a-17:0/15:0) (PW166351)